Cardiolipin Biosynthesis CL(14:0/14:1(9Z)/18:0/20:0) (PW008600)

Organism: Saccharomyces cerevisiae S288C
Source: YMDB

Proteins
Probable 1-acyl-sn-glycerol-3-phosphate acyltransferase (SLC1, YDL052C, P33333); Glycerol-3-phosphate O-acyltransferase 1 (GPT1, YBL011W, P32784); Glycerol-3-phosphate O-acyltransferase 2 (GPT2, YKR067W, P36148); Lysophospholipid acyltransferase (ALE1, YOR175C, Q08548); CDP-diacylglycerol--glycerol-3-phosphate 3-phosphatidyltransferase (PGS1, YCL004W, P25578); Phosphatidate cytidylyltransferase (CDS1, YBR029C, P38221); Cardiolipin synthase (CRD1, YDL142C, Q07560); Lipase 5 (TGL5, YOR081C, Q12043); Lipase 4 (TGL4, YKR089C, P36165); Phosphatidylglycerophosphatase GEP4, mitochondrial (GEP4, YHR100C, P38812); Taz1p (N1NWI7); Cld1p (N1P9W4); Mitochondrial distribution and morphology protein 35 (MDM35, YKL053C-A, O60200); Mitochondrial distribution and morphology protein 10 (MDM10, YAL010C, P18409); Maintenance of mitochondrial morphology protein 1 (MMM1, YLL006W, P41800); Mitochondrial distribution and morphology protein 34 (MDM34, YGL219C, P53083); Phosphatidate cytidylyltransferase, mitochondrial (TAM41, YGR046W, P53230); Protein UPS1, mitochondrial (UPS1, YLR193C, Q05776); Lysophosphatidic acid:oleoyl-CoA acyltransferase 1 (LOA1, YPR139C, Q06508); Mitochondrial distribution and morphology protein 12 (MDM12, YOL009C, Q92328)

Metabolites
Coenzyme A; Glycerol 3-phosphate; Pyrophosphate; LPA(16:0/0:0); Cytidine triphosphate; Palmityl-CoA; Dihydroxyacetone phosphate; Cytidine monophosphate; NADPH; NADP; hexadec-2-enoyl-CoA; palmitoyl-CoA; hydron; water; phosphate; PA(16:0/16:1(9Z)); CL(14:0/14:1(9Z)/18:0/20:0); 1-MLCL(0:0/14:0/14:1(9Z)/18:0); 2-MLCL(14:0/14:1(9Z)/18:0/0:0); CDP-DG(14:0/14:1(9Z)); CDP-DG(18:0/20:0); PA(14:0/14:1(9Z)); PGP(16:0/16:0); PG(16:0/16:0); Glycerone phosphate

Reactions of these enzymes among the pathway's metabolites
1. PA(14:0/14:1(9Z)) + Hydrogen Ion + Cytidine triphosphate => Pyrophosphate + CDP-DG(14:0/14:1(9Z)); enzyme: Phosphatidate cytidylyltransferase (CDS1), Phosphatidate cytidylyltransferase, mitochondrial (TAM41)
2. CDP-DG(14:0/14:1(9Z)) + Glycerol 3-phosphate => PGP(16:0/16:0) + Hydrogen Ion + Cytidine monophosphate; enzyme: CDP-diacylglycerol--glycerol-3-phosphate 3-phosphatidyltransferase (PGS1)
3. PGP(16:0/16:0) + water => phosphate + PG(16:0/16:0); enzyme: Phosphatidylglycerophosphatase GEP4, mitochondrial (GEP4)
4. PG(16:0/16:0) + CDP-DG(18:0/20:0) => Cytidine monophosphate + Hydrogen Ion + CL(14:0/14:1(9Z)/18:0/20:0); enzyme: Cardiolipin synthase (CRD1)
5. CL(14:0/14:1(9Z)/18:0/20:0) => 1-MLCL(0:0/14:0/14:1(9Z)/18:0); enzyme: Cld1p (N1P9W4)
6. 2-MLCL(14:0/14:1(9Z)/18:0/0:0) => CL(14:0/14:1(9Z)/18:0/20:0); enzyme: Taz1p (N1NWI7)